gapfilled_cpd00003_c0 (C-CoMP-STC/GEM-mit1002): Glutathione metabolism
Organism: an organism or community that the file does not name
6 reactions and 17 genes.
The model file names no subsystems; reactions are grouped by the subsystem or pathway that their identifiers have in BiGG, VMH, KEGG or MetaCyc, so a group may be only a fragment of its pathway.

1. gamma-L-Glutamyl-L-cysteine:glycine ligase (ADP-forming), EC 6.3.2.3
   ATP + Glycine + gamma-Glutamylcysteine → ADP + Phosphate + GSH + H+  (cytosol)
   Genes: 2952 or 136

2. Glutathione:hydrogen-peroxide oxidoreductase, EC 1.11.1.9
   H2O2 + 2 GSH → 2 H2O + Oxidized glutathione  (cytosol)
   Genes: 2177 or 1896

3. glutathione:NADP+ oxidoreductase, EC 1.6.4.2, 1.8.1.7
   NADP + 2 GSH ⇌ NADPH + H+ + Oxidized glutathione  (cytosol)
   Genes: 3519

4. glutathione gamma-glutamylaminopeptidase, EC 2.3.2.2, 3.4.19.13
   H2O + GSH ⇌ L-Glutamate + Cys-Gly  (cytosol)
   Genes: 521 or 1529 or 2173 or 402

5. L-Glutamate:L-cysteine gamma-ligase (ADP-forming), EC 6.3.2.2
   ATP + L-Glutamate + L-Cysteine → ADP + Phosphate + H+ + gamma-Glutamylcysteine  (cytosol)
   Genes: 1187

6. L-cysteinylglycine dipeptidase, EC 3.4.11.1, 3.4.11.2, 3.4.11.23
   H2O + Cys-Gly ⇌ Glycine + L-Cysteine  (cytosol)
   Genes: 1614 or 1614 or 3567 or 2371 or 1948 or 977 or 3092 or 3178

Genes: 2952, 136, 1187, 1614, 3567, 2371, 1948, 977, 3092, 3178, 2177, 1896, 521, 1529, 2173, 402, 3519